Galactose metabolism in an organism or community that the file does not name
Subsystem of LF_bin_16_pep (JianfengLiu1/Biohydrogen_GEMs_iMeta), a genome-scale metabolic model of an organism or community that the file does not name. It holds 3 reactions and 2 genes.
The model file names no subsystems; reactions are grouped by the subsystem or pathway that their identifiers have in BiGG, VMH, KEGG or MetaCyc, so a group may be only a fragment of its pathway.

1. Galactose-6-phosphate isomerase (GAL6PI)
   D-Galactose 6-phosphate ⇌ D-Tagatose 6-phosphate  (cytosol)
   Genes: LF_bin_16_GM001435

2. CT6PT
   CTP + D-Tagatose 6-phosphate → CDP + H+ + D-Tagatose 1,6-biphosphate  (cytosol)
   Genes: LF_bin_16_GM000683

3. UT6PT
   D-Tagatose 6-phosphate + UTP → H+ + D-Tagatose 1,6-biphosphate + UDP  (cytosol)
   Genes: LF_bin_16_GM000683